AGORA2 Escherichia coli B093: Purine synthesis
Organism: Escherichia coli B093
13 reactions and 14 genes.

1. adenylsuccinate lyase (ADSL1r), EC 4.3.2.2
   N6-(1,2-Dicarboxyethyl)-AMP <=> AMP + Fumarate  (cytosol)
   Genes: (WP_000423740.1 or ESNG_RS17435) or (ESNG_RS17435 or WP_000423740.1)

2. adenylosuccinate lyase (ADSL2r), EC 4.3.2.2
   (S)-2-[5-Amino-1-(5-phospho-D-ribosyl)imidazole-4-carboxamido]succinate <=> 5-Amino-1-(5-Phospho-D-ribosyl)imidazole-4-carboxamide + Fumarate  (cytosol)
   Genes: (ESNG_RS17435 or WP_000423740.1) or (ESNG_RS17435 or WP_000423740.1)

3. Phosphoribosylaminoimidazolecarboxamide Formyltransferase (AICART), EC 2.1.2.3
   10-Formyltetrahydrofolate + 5-Amino-1-(5-Phospho-D-ribosyl)imidazole-4-carboxamide <=> 5-Formamido-1-(5-phospho-D-ribosyl)imidazole-4-carboxamide + 5,6,7,8-Tetrahydrofolate  (cytosol)
   Genes: 550674.3.4524_12.peg

4. IMP Cyclohydrolase (IMPC), EC 2.1.2.3, 3.5.4.10
   H2O + IMP <=> 5-Formamido-1-(5-phospho-D-ribosyl)imidazole-4-carboxamide  (cytosol)
   Genes: 550674.3.4524_12.peg

5. Glutamine Phosphoribosyldiphosphate Amidotransferase (GLUPRT), EC 2.4.2.14
   L-glutamine + H2O + 5-Phospho-alpha-D-ribose 1-diphosphate => L-glutamate + Diphosphate + 5-Phospho-beta-D-ribosylamine  (cytosol)
   Genes: 550674.3.2386.peg

6. phosphoribosylglycinamide synthetase (PRAGS), EC 6.3.4.13
   ATP + Glycine + 5-Phospho-beta-D-ribosylamine => ADP + N1-(5-Phospho-D-ribosyl)glycinamide + H+ + phosphate  (cytosol)
   Genes: 550674.3.4523.peg

7. phosphoribosylglycinamide formyltransferase, irreversible (GARFTi), EC 2.1.2.2
   10-Formyltetrahydrofolate + N1-(5-Phospho-D-ribosyl)glycinamide => N2-Formyl-N1-(5-phospho-D-ribosyl)glycinamide + H+ + 5,6,7,8-Tetrahydrofolate  (cytosol)
   Genes: 550674.3.1576_4.peg or 550674.3.2742_3.peg

8. Phosphoribosylformylglycinamidine Synthase (PRFGS), EC 6.3.5.3
   ATP + N2-Formyl-N1-(5-phospho-D-ribosyl)glycinamide + L-glutamine + H2O => ADP + 2-(Formamido)-N1-(5-phospho-D-ribosyl)acetamidine + L-glutamate + H+ + phosphate  (cytosol)
   Genes: 550674.3.2805_5_6.peg or 550674.3.2805_5_6.peg

9. phosphoribosylaminoimidazole synthase (PRAIS), EC 6.3.3.1
   ATP + 2-(Formamido)-N1-(5-phospho-D-ribosyl)acetamidine => ADP + 5-amino-1-(5-phospho-D-ribosyl)imidazole + 2 H+ + phosphate  (cytosol)
   Genes: 550674.3.2741_8.peg

10. Phosphoribosylaminoimidazole carboxylase (AIRC4), EC 4.1.1.21
   5-amino-1-(5-phospho-D-ribosyl)imidazole + ATP + Bicarbonate => 5-amino-1-(5-phospho-D-ribosyl)imidazole-4-carboxylate + ADP + H+ + phosphate  (cytosol)
   Genes: 550674.3.387_9.peg

11. phosphoribosylaminoimidazolesuccinocarboxamide synthase (PRASCSi), EC 6.3.2.6
   5-amino-1-(5-phospho-D-ribosyl)imidazole-4-carboxylate + L-aspartate + ATP => (S)-2-[5-Amino-1-(5-phospho-D-ribosyl)imidazole-4-carboxamido]succinate + ADP + H+ + phosphate  (cytosol)
   Genes: 550674.3.3655_10.peg

12. GAR transformylase-T (GART), EC 2.1.2.-
   ATP + Formate + N1-(5-Phospho-D-ribosyl)glycinamide => ADP + N2-Formyl-N1-(5-phospho-D-ribosyl)glycinamide + H+ + phosphate  (cytosol)
   Genes: ESNG_RS16300 or WP_000173454.1

13. Insosine Kinase (INSK), EC 2.7.1.73
   ATP + Inosine => ADP + H+ + IMP  (cytosol)
   Genes: ESNG_RS08040

Genes: WP_000423740.1, ESNG_RS17435, 550674.3.4524_12.peg, 550674.3.387_9.peg, 550674.3.1576_4.peg, 550674.3.2742_3.peg, ESNG_RS16300, WP_000173454.1, 550674.3.2386.peg, ESNG_RS08040, 550674.3.4523.peg, 550674.3.2741_8.peg, 550674.3.3655_10.peg, 550674.3.2805_5_6.peg